De Novo Triacylglycerol Biosynthesis TG(16:0/18:0/20:3(8Z,11Z,14Z)) (SMP0085774, PW086793)

Organism: Caenorhabditis elegans
Category: Metabolic

Summary:
A triglyceride (TG, triacylglycerol, TAG, or triacylglyceride) is an ester derived from glycerol and three fatty acids. Triglycerides are the main constituents of body fat in humans and other animals, as well as vegetable fat (Wikipedia). De novo biosynthesis of triglycerides is also known as the phosphatidic acid pathway. All membrane-localized enzymes are coloured dark green in the image. First, dihydroxyacetone phosphate (or glycerone phosphate) from glycolysis is used by the cytoplasmic enzyme glycerol-3-phosphate dehydrogenase [NAD(+)] to synthesize sn-glycerol 3-phosphate. Second, the mitochondrial outer membrane enzyme glycerol-3-phosphate acyltransferase esterifies an acyl-group to the sn-1 position of sn-glycerol 3-phosphate to form 1-acyl-sn-glycerol 3-phosphate (lysophosphatidic acid or LPA). The next three steps are localized to the endoplasmic reticulum membrane. The enzyme 1-acyl-sn-glycerol-3-phosphate acyltransferase converts LPA into phosphatidic acid (1,2-diacyl-sn-glycerol 3-phosphate) by esterifying an acyl-group to the sn-2 position of the glycerol backbone. Next, phosphatidate phosphatase catalyzes the conversion of phosphatidic acid into diacylglycerol. Last, the enzyme diacylglycerol O-acyltransferase synthesizes triacylglycerol from diacylglycerol and a fatty acyl-CoA.

Proteins:
Probable glycerol-3-phosphate dehydrogenase 2 (gpdh-2, P34517); O-acyltransferase (mboa-2, Q9NCE1); LiPIN (Mammalian lipodystrophy associated) homolog (lpin-1, Q9XXT5); Putative 1-acyl-sn-glycerol-3-phosphate acyltransferase acl-1 (acl-1, Q93841); Probable glycerol-3-phosphate acyltransferase, mitochondrial (acl-6, Q22949)

Metabolites:
Coenzyme A; DG(16:0/18:0/0:0); Dihomo-gamma-Linolenoyl-CoA; Dihydroxyacetone phosphate; Glycerol 3-phosphate; Hydrogen Ion; LPA(16:0/0:0); NAD; NADH; PA(16:0/18:0); Palmityl-CoA; Phosphate; Stearoyl-CoA; TG(16:0/18:0/20:3(8Z,11Z,14Z)); Water

Reactions and transport:
1. NADH + Dihydroxyacetone phosphate + Hydrogen Ion => NAD + Glycerol 3-phosphate; catalyst: Glycerol-3-phosphate dehydrogenase [NAD(+)], cytoplasmic (gpdh-2)
2. Palmityl-CoA + Glycerol 3-phosphate => Coenzyme A + LPA(16:0/0:0); catalyst: Probable glycerol-3-phosphate acyltransferase, mitochondrial (acl-6)
3. Transport: LPA(16:0/0:0) [Mitochondrial Outer Membrane] => LPA(16:0/0:0) [Endoplasmic Reticulum Membrane]
4. Stearoyl-CoA + LPA(16:0/0:0) => Coenzyme A + PA(16:0/18:0); catalyst: Putative 1-acyl-sn-glycerol-3-phosphate acyltransferase acl-1 (acl-1)
5. Water + PA(16:0/18:0) => DG(16:0/18:0/0:0) + Phosphate; catalyst: LiPIN (Mammalian lipodystrophy associated) homolog (lpin-1)
6. Dihomo-gamma-Linolenoyl-CoA + DG(16:0/18:0/0:0) => Coenzyme A + TG(16:0/18:0/20:3(8Z,11Z,14Z)); catalyst: O-acyltransferase (mboa-2)

Linked pathways:
Glycolysis via Dihydroxyacetone phosphate